Path2Models BMID000000141876: Folate biosynthesis
Organism: Mycoplasma agalactiae (strain PG2)
2 reactions.
The model assigns no subsystems; reactions are grouped by the KEGG pathway of their KEGG reaction, so a group may be only a fragment of its pathway. Arrows are two-way because the pipeline did not curate directions.

1. 7,8-dihydropteroate:L-glutamate ligase (ADP-forming) (MNXR32670_i), EC 6.3.2.12, 6.3.2.17
   H(+) + dihydrofolate(2-) + ADP + phosphate <=> ATP + L-glutamate + 7,8-dihydropteroate  (intracellular)

2. 5,6,7,8-tetrahydrofolate:NADP+ oxidoreductase (MNXR1561_i), EC 1.5.1.3
   H(+) + dihydrofolate(2-) + NADPH <=> NADP(+) + (6S)-5,6,7,8-tetrahydrofolate  (intracellular)